One subsystem of Mergem of CHO translated to metanetx (mergem v1.1.0) (natJimenez/eukaryo_methods), a genome-scale metabolic model of an organism or community that the file does not name: 4 reactions and 2 genes.

1. trimethyllysine dioxygenase
   N6,N6,N6-trimethyl-L-lysine + 2-oxoglutarate + dioxygen -> 3-hydroxy-N6,N6,N6-trimethyl-L-lysine + succinate + CO2  (cytosol)
   Genes: gp_EGV__NINE____TWO____ONE____ONE____TWO______FOUR____SIX______ONE__

2. RXN-9896
   3-hydroxy-N6,N6,N6-trimethyl-L-lysine -> 4-trimethylammoniobutanal + glycine  (cytosol)

3. 4-trimethylaminobutyraldehyde dehydrogenase
   4-trimethylammoniobutanal + NAD+ + H2O -> γ-butyrobetaine + NADH + 2 H+  (cytosol)
   Genes: gp_EGV__NINE____TWO____NINE____TWO____THREE______FOUR____SIX______ONE__

4. γ-butyrobetaine dioxygenase
   γ-butyrobetaine + 2-oxoglutarate + dioxygen -> L-carnitine + succinate + CO2  (cytosol)
   Genes: gp_EGV__NINE____TWO____ONE____ONE____TWO______FOUR____SIX______ONE__

Genes: gp_EGV__NINE____TWO____ONE____ONE____TWO______FOUR____SIX______ONE__, gp_EGV__NINE____TWO____NINE____TWO____THREE______FOUR____SIX______ONE__

Subsystem: L-carnitine biosynthesis